Riboflavin metabolism in Caldithrix abyssi DSM 13497
Subsystem of KBase model GCF_001886815.1, a genome-scale metabolic model of Caldithrix abyssi DSM 13497. It holds 9 reactions and 5 genes.
The model file names no subsystems; reactions are grouped by the subsystem or pathway that their identifiers have in BiGG, VMH, KEGG or MetaCyc, so a group may be only a fragment of its pathway.

reaction | equation | compartment | EC | gene rule | PMID
rxn05040_c0: D-ribulose 5-phosphate formate-lyase (L-3,4-dihydroxybutan-2-one 4-phosphate-forming) | D-Ribulose5-phosphate -> Formate + H+ + 3-4-dihydroxy-2-butanone4-phosphate | cytosol | 4.1.99.12 | Cabys_RS18050 | -
rxn03080_c0: 5-amino-6-(D-ribitylamino)uracil butanedionetransferase | 4--1-D-Ribitylamino-5-aminouracil + 3-4-dihydroxy-2-butanone4-phosphate <-> 2 H2O + Phosphate + H+ + 6-7-Dimethyl-8--1-D-ribityllumazine | cytosol | 2.5.1.78 | Cabys_RS18055 | -
rxn00048_c0: 6,7-Dimethyl-8-(1-D-ribityl)lumazine:6,7-dimethyl-8-(1-D-ribityl)lumazine 2,3-butanediyltransferase | H+ + 2 6-7-Dimethyl-8--1-D-ribityllumazine -> Riboflavin + 4--1-D-Ribitylamino-5-aminouracil | cytosol | 2.5.1.9 | Cabys_RS18045 | -
rxn00392_c0: ATP:riboflavin 5'-phosphotransferase | ATP + Riboflavin <-> ADP + FMN + H+ | cytosol | 2.7.1.26 | Cabys_RS11560 | -
rxn00122_c0: ATP:FMN adenylyltransferase | ATP + FMN -> PPi + FAD | cytosol | 2.7.7.2 | Cabys_RS11560 | -
rxn00300_c0: GTP 7,8-8,9-dihydrolase (diphosphate-forming) | 3 H2O + GTP -> PPi + Formate + 3 H+ + 2,5-Diamino-6-(5'-phosphoribosylamino)-4-pyrimidineone | cytosol | 3.5.4.25 | Cabys_RS18050 | -
rxn02475_c0: 2,5-Diamino-6-hydroxy-4-(5-phosphoribosylamino)-pyrimidine 2-aminohydrolase | H2O + H+ + 2,5-Diamino-6-(5'-phosphoribosylamino)-4-pyrimidineone -> NH3 + 5-Amino-6--5-phosphoribosylaminouracil | cytosol | 3.5.4.26 | Cabys_RS18040 | -
rxn02474_c0: 5-amino-6-(5-phosphoribitylamino)uracil:NADP+ 1'-oxidoreductase | NADP + 5-Amino-6--5-phosphoribitylaminouracil <-> NADPH + H+ + 5-Amino-6--5-phosphoribosylaminouracil | cytosol | 1.1.1.193 | Cabys_RS18040 | -
rxn05039_c0: pyrimidine phosphatase | H2O + 5-Amino-6--5-phosphoribitylaminouracil -> Phosphate + 4--1-D-Ribitylamino-5-aminouracil | cytosol | 3.1.3.-, 3.1.3.104 | - | -